# Nicotinate and nicotinamide metabolism - Pedobacter sp. WC2423
KEGG pathway pedo00760
Organism: Pedobacter sp. WC2423 (Prokaryotes > Bacteria > Bacteroidota > Pedobacter)
Derived from the reference map by orthology, which does not show that the pathway is active here.
Only part of this genome's gene assignments is listed here.
Class: Metabolism > Metabolism of cofactors and vitamins

## NAD biosynthesis, aspartate => quinolinate => NAD (module M00115, complete in this genome)
1) L-Aspartate => Iminoaspartate. L-Aspartate + Oxygen <=> Iminoaspartate + Hydrogen peroxide (R00481, EC 1.4.3.16). Catalysed by L-aspartate oxidase: nadB (AB3G38_16835).
2) Iminoaspartate => Quinolinate. Quinolinate + 2 H2O + Orthophosphate <=> Iminoaspartate + Glycerone phosphate (R04292, EC 2.5.1.72). Catalysed by quinolinate synthase: nadA (AB3G38_16840).
3) Quinolinate => Nicotinate D-ribonucleotide. Nicotinate D-ribonucleotide + Diphosphate + CO2 <=> Quinolinate + 5-Phospho-alpha-D-ribose 1-diphosphate (R03348, EC 2.4.2.19). Catalysed by nicotinate-nucleotide pyrophosphorylase (carboxylating): nadC (AB3G38_21245).
4) Nicotinate D-ribonucleotide <=> Deamino-NAD+. ATP + Nicotinate D-ribonucleotide <=> Diphosphate + Deamino-NAD+ (R03005, EC 2.7.7.18). Catalysed by nicotinate-nucleotide adenylyltransferase: nadD (AB3G38_16300).
5) Deamino-NAD+ => NAD+. ATP + Deamino-NAD+ + L-Glutamine + H2O <=> AMP + Diphosphate + NAD+ + L-Glutamate (R00257, EC 6.3.5.1). Catalysed by NAD+ synthase (glutamine-hydrolysing): AB3G38_18660.

## Further reactions
Nicotinate D-ribonucleotide <=> Nicotinate. Nicotinate D-ribonucleotide + Diphosphate + ADP + Orthophosphate <=> Nicotinate + 5-Phospho-alpha-D-ribose 1-diphosphate + ATP + H2O + H+ (R01724, EC 6.3.4.21). Catalysed by nicotinate phosphoribosyltransferase: pncB (AB3G38_11030).
Nicotinate D-ribonucleotide => Nicotinate D-ribonucleoside. Nicotinate D-ribonucleotide + H2O <=> Nicotinate D-ribonucleoside + Orthophosphate (R03346, EC 3.1.3.5). Catalysed by 5'/3'-nucleotidase: surE (AB3G38_13365).
Nicotinamide D-ribonucleotide <=> NAD+. ATP + Nicotinamide D-ribonucleotide <=> Diphosphate + NAD+ (R00137, EC 2.7.7.18). Catalysed by nicotinate-nucleotide adenylyltransferase: nadD.
Nicotinamide D-ribonucleotide => Nicotinamide-beta-riboside. Nicotinamide D-ribonucleotide + H2O <=> Nicotinamide-beta-riboside + Orthophosphate (R02323, EC 3.1.3.5). Catalysed by 5'/3'-nucleotidase: surE.

## Modules complete in this genome
NAD biosynthesis, aspartate => quinolinate => NAD (M00115)
